One subsystem of Collinsella aerofaciens ATCC 25986 (cgj-tang/MAMBO_MCMC_run), a genome-scale metabolic model of Collinsella aerofaciens ATCC 25986: 3 reactions and 1 gene.
The model file names no subsystems; reactions are grouped by the subsystem or pathway that their identifiers have in BiGG, VMH, KEGG or MetaCyc, so a group may be only a fragment of its pathway.

reaction | equation | compartment | EC | gene rule | PMID
GTP 7,8-8,9-dihydrolase Folate biosynthesis EC:3.5.4.16 | GTP + H2O → Formamidopyrimidine nucleoside triphosphate | cytosol | 3.5.4.16 | 0000000.0.peg.426 [g257] | -
2-Amino-4-hydroxy-6-(erythro-1,2,3-trihydroxypropyl) dihydropteridine triphosphate 7,8-8,9-dihydrolase Folate biosynthesis EC:3.5.4.16 | 7,8-dihydroneopterin 3'-triphosphate(4-) + H2O → 2,5-Diamino-6-(5-triphosphoryl-3,4-trihydroxy-2-oxopentyl)- amino-4-oxopyrimidine | cytosol | 3.5.4.16 | 0000000.0.peg.426 [g257] | -
GTP 7,8-8,9-dihydrolase Folate biosynthesis EC:3.5.4.16 | 2,5-Diaminopyrimidine nucleoside triphosphate → 2,5-Diamino-6-(5-triphosphoryl-3,4-trihydroxy-2-oxopentyl)- amino-4-oxopyrimidine | cytosol | 3.5.4.16 | 0000000.0.peg.426 [g257] | -

Subsystem: TETRAHYDROBIOPTERIN METABOLISM